AGORA2 Sarcina nov ERR171270: Starch and sucrose metabolism
Organism: Sarcina nov ERR171270
13 reactions and 20 genes.

1. Amylomaltase (maltotriose), EC 2.4.1.25
   Maltose + maltotriose => D-glucose + Maltotetraose  (cytosol)
   Genes: ERR171270.contigs.RAST.CDS.1975
   MetaNetX MNXR94163

2. beta-glucosidase (methyl-alpha-D-glucoside), EC 3.2.1.21
   H2O + alpha-Methyl-D-glucoside <=> D-glucose + methanol  (cytosol)
   Genes: ERR171270.contigs.RAST.CDS.3183 or ERR171270.contigs.RAST.CDS.3199 or ERR171270.contigs.RAST.CDS.2577 or ERR171270.contigs.RAST.CDS.1090 or ERR171270.contigs.RAST.CDS.642 or ERR171270.contigs.RAST.CDS.755 or ERR171270.contigs.RAST.CDS.1666 or ERR171270.contigs.RAST.CDS.1086
   MetaNetX MNXR94312

3. beta-glucosidase, EC 3.2.1.21
   H2O + beta-Methylglucoside <=> D-glucose + methanol  (cytosol)
   Genes: ERR171270.contigs.RAST.CDS.642 or ERR171270.contigs.RAST.CDS.755 or ERR171270.contigs.RAST.CDS.1086 or ERR171270.contigs.RAST.CDS.1666 or ERR171270.contigs.RAST.CDS.1090 or ERR171270.contigs.RAST.CDS.2577 or ERR171270.contigs.RAST.CDS.3199 or ERR171270.contigs.RAST.CDS.3183
   MetaNetX MNXR94313

4. Amylomaltase (maltotetraose), EC 2.4.1.25
   Maltose + Maltotetraose => D-glucose + maltopentaose  (cytosol)
   Genes: ERR171270.contigs.RAST.CDS.1975
   MetaNetX MNXR94164

5. Amylomaltase (maltopentaose), EC 2.4.1.25
   Maltose + maltopentaose => D-glucose + Maltohexaose  (cytosol)
   Genes: ERR171270.contigs.RAST.CDS.1975
   MetaNetX MNXR94165

6. Amylomaltase (maltohexaose), EC 2.4.1.25
   Maltose + Maltohexaose => D-glucose + maltoheptaose  (cytosol)
   Genes: ERR171270.contigs.RAST.CDS.1975
   MetaNetX MNXR94166

7. 1,4-beta-D-Glucan glucohydrolase, EC 3.2.1.21
   cellobiose + H2O => 2 D-glucose  (cytosol)
   Genes: ERR171270.contigs.RAST.CDS.3199 or ERR171270.contigs.RAST.CDS.3183 or ERR171270.contigs.RAST.CDS.1090 or ERR171270.contigs.RAST.CDS.755 or ERR171270.contigs.RAST.CDS.642 or ERR171270.contigs.RAST.CDS.1666 or ERR171270.contigs.RAST.CDS.1086 or ERR171270.contigs.RAST.CDS.2577
   MetaNetX MNXR6106

8. beta-fructofuranosidase, EC 3.2.1.26
   H2O + Sucrose 6-phosphate => D-Fructose + D-Glucose 6-phosphate  (cytosol)
   Genes: ERR171270.contigs.RAST.CDS.540
   MetaNetX MNXR82862

9. glycogen synthase (ADPGlc), EC 2.4.1.21
   ADP alpha-D-glucoside(2-) => ADP + Glycogen + H+  (cytosol)
   Genes: ERR171270.contigs.RAST.CDS.7
   MetaNetX MNXR80378

10. glycogen phosphorylase
   Glycogen + phosphate => D-Glucose 1-phosphate  (cytosol)
   Genes: ERR171270.contigs.RAST.CDS.6 or ERR171270.contigs.RAST.CDS.1976
   MetaNetX MNXR93939

11. Alpha-Glucosidase, EC 3.2.1.20
   H2O + Maltose => 2 D-glucose  (cytosol)
   Genes: ERR171270.contigs.RAST.CDS.1972 or ERR171270.contigs.RAST.CDS.2948
   KEGG R00028; MetaNetX MNXR101350

12. maltose-6-phosphate hydrolase, EC 3.2.1.122
   H2O + Maltose 6-phosphate => D-Glucose 6-phosphate + D-glucose  (cytosol)
   Genes: ERR171270.contigs.RAST.CDS.1789 or ERR171270.contigs.RAST.CDS.662 or ERR171270.contigs.RAST.CDS.1155
   MetaNetX MNXR93691

13. maltose O-acetyltransferase, EC 2.3.1.79
   Acetyl-CoA + Maltose <=> Acetyl-maltose + CoA  (cytosol)
   Genes: ERR171270.contigs.RAST.CDS.1273 or ERR171270.contigs.RAST.CDS.2394
   MetaNetX MNXR3392